Cardiolipin Biosynthesis CL(i-12:0/i-20:0/i-14:0/i-17:0) (SMP0053801, PW054709)

Organism: Homo sapiens
Category: Disease

Description
Cardiolipin (CL) is an important component of the inner mitochondrial membrane where it constitutes about 20% of the total lipid composition. It is essential for the optimal function of numerous enzymes that are involved in mitochondrial energy metabolism. (Wikipedia) Cardiolipin biosynthesis occurs mainly in the mitochondria, but there also exists an alternative synthesis route for CDP-diacylglycerol that takes place in the endoplasmic reticulum. This second route may supplement this pathway. All membrane-localized enzymes are coloured dark green in the image. First, dihydroxyacetone phosphate (or glycerone phosphate) from glycolysis is used by the cytosolic enzyme glycerol-3-phosphate dehydrogenase [NAD(+)] to synthesize sn-glycerol 3-phosphate. Second, the mitochondrial outer membrane enzyme glycerol-3-phosphate acyltransferase esterifies an acyl-group to the sn-1 position of sn-glycerol 3-phosphate to form 1-acyl-sn-glycerol 3-phosphate (lysophosphatidic acid or LPA). Third, the enzyme 1-acyl-sn-glycerol-3-phosphate acyltransferase converts LPA into phosphatidic acid (PA or 1,2-diacyl-sn-glycerol 3-phosphate) by esterifying an acyl-group to the sn-2 position of the glycerol backbone. PA is then transferred to the inner mitochondrial membrane to continue cardiolipin synthesis. Fourth, magnesium-dependent phosphatidate cytidylyltransferase catalyzes the conversion of PA into CDP-diacylglycerol. Fifth, CDP-diacylglycerol--glycerol-3-phosphate 3-phosphatidyltransferase synthesizes phosphatidylglycerophosphate (PGP). Sixth, phosphatidylglycerophosphatase and protein-tyrosine phosphatase dephosphorylates PGP to form phosphatidylglycerol (PG). Last, cardiolipin synthase catalyzes the synthesis of cardiolipin by transferring a phosphatidyl group from a second CDP-diacylglycerol to PG. It requires a divalent metal cation cofactor. Newly synthesized cardiolipins undergo remodeling, a process carried out by the enzyme tafazzin. A mutated tafazzin gene disrupts this post-synthetic remodeling and causes Barth syndrome (BTHS), an X-linked human disease (PMID: 16973164). BTHS patients seem to lack acyl specificity and consequently, many potential cardiolipin species can exist (PMID: 16226238).

Proteins
Phosphatidate cytidylyltransferase 2 (CDS2, O95674); Cardiolipin synthase (CRLS1, Q9UJA2); CDP-diacylglycerol--glycerol-3-phosphate 3-phosphatidyltransferase, mitochondrial (PGS1, Q32NB8); Glycerol-3-phosphate acyltransferase 1, mitochondrial (GPAM, Q9HCL2); Glycerol-3-phosphate dehydrogenase [NAD(+)], cytoplasmic (GPD1, P21695); Phosphatidylglycerophosphatase and protein-tyrosine phosphatase 1 (PTPMT1, Q8WUK0); 1-acyl-sn-glycerol-3-phosphate acyltransferase epsilon (AGPAT5, Q9NUQ2)

Metabolites
CDP-DG(i-12:0/i-20:0); CDP-DG(i-14:0/i-17:0); CL(i-12:0/i-20:0/i-14:0/i-17:0); Coenzyme A; Cytidine monophosphate; Cytidine triphosphate; Dihydroxyacetone phosphate; Glycerol 3-phosphate; Hydrogen Ion; Isododecanoyl-CoA; Isoeicosanoyl-CoA; LPA(i-12:0/0:0); NAD; NADH; PA(i-12:0/i-20:0); PG(i-12:0/i-20:0); PGP(i-12:0/i-20:0); Phosphate; Pyrophosphate; Water

Steps
1. NADH + Dihydroxyacetone phosphate + Hydrogen Ion => NAD + Glycerol 3-phosphate; catalysed by Glycerol-3-phosphate dehydrogenase [NAD(+)], cytoplasmic (GPD1)
2. Isododecanoyl-CoA + Glycerol 3-phosphate => Coenzyme A + LPA(i-12:0/0:0); catalysed by Glycerol-3-phosphate acyltransferase 1, mitochondrial (GPAM)
3. LPA(i-12:0/0:0) + Isoeicosanoyl-CoA => Coenzyme A + PA(i-12:0/i-20:0); catalysed by 1-acyl-sn-glycerol-3-phosphate acyltransferase epsilon (AGPAT5)
4. Cytidine triphosphate + PA(i-12:0/i-20:0) => CDP-DG(i-12:0/i-20:0) + Pyrophosphate; catalysed by Phosphatidate cytidylyltransferase 2 (CDS2); EC 2.7.7.41
5. CDP-DG(i-12:0/i-20:0) + Glycerol 3-phosphate => Cytidine monophosphate + PGP(i-12:0/i-20:0); catalysed by CDP-diacylglycerol--glycerol-3-phosphate 3-phosphatidyltransferase, mitochondrial (PGS1); EC 2.7.8.5
6. Water + PGP(i-12:0/i-20:0) => Phosphate + PG(i-12:0/i-20:0); catalysed by Phosphatidylglycerophosphatase and protein-tyrosine phosphatase 1 (PTPMT1)
7. CDP-DG(i-14:0/i-17:0) + PG(i-12:0/i-20:0) => Cytidine monophosphate + CL(i-12:0/i-20:0/i-14:0/i-17:0); catalysed by Cardiolipin synthase (CRLS1)

Linked pathways
Glycolysis via Dihydroxyacetone phosphate

References
PMID 16678169, PMID 21173190, PMID 22409430, PMID 18238778, PMID 16460752, PMID 24549054, PMID 7772607, PMID 14702039, PMID 17974005